Mycobacterium tuberculosis H37Rv SEED model (ModelSEED/ProjectNotebooks): Reactions with no subsystem (part 1 of 4)
Organism: Mycobacterium tuberculosis H37Rv
522 reactions and 374 genes.

reaction | equation | compartment | EC | gene rule | PMID
rxn10372: Lysophospholipase L2 (2-acylglycerophosphoethanolamine, n-C18:0) | H2O + 2-Acyl-sn-glycero-3-phosphoethanolamine (n-C18:0) <-> H+ + Glycerophosphoethanolamine + ocdca_C18H35O2 | cytosol | 3.1.1.5 | (peg.183) or (peg.2856) | -
rxn08842: Lysophospholipase L2 (2-acylglycerophosphoethanolamine, n-C16:1) | H2O + 2-Acyl-sn-glycero-3-phosphoethanolamine hexadec-9-enoyl <-> H+ + Glycerophosphoethanolamine + hexadecenoate | cytosol | 3.1.1.5 | (peg.183) or (peg.2856) | -
rxn08806: Lysophospholipase L1 (2-acylglycerophosphoethanolamine, n-C16:0) (periplasm) | H2O + 1-Acyl-sn-glycero-3-phosphoethanolamine hexadecanoyl <-> H+ + Palmitate + Glycerophosphoethanolamine | cytosol | 3.1.1.5 | (peg.183) or (peg.2856) | -
rxn08841: Lysophospholipase L2 (2-acylglycerophosphoethanolamine, n-C16:0) | H2O + 2-Acyl-sn-glycero-3-phosphoethanolamine (n-C16:0) <-> H+ + Palmitate + Glycerophosphoethanolamine | cytosol | 3.1.1.5 | (peg.183) or (peg.2856) | -
rxn08799: Lysophospholipase L1 (2-acylglycerophosphotidate, n-C16:0) (periplasm) | H2O + 1-hexadecanoyl-sn-glycerol 3-phosphate <-> H+ + Glycerol-3-phosphate + Palmitate | cytosol | 3.1.1.5 | (peg.183) or (peg.2856) | -
rxn08548: glycerol-3-phosphate acyltransferase (C14:1) | Glycerol-3-phosphate + Tetradecenoyl-ACP -> ACP + 1-tetradec-7-enoyl-sn-glycerol 3-phosphate | cytosol | 2.3.1.15 | peg.2484 | -
rxn05408: 2-methylpropionyl-CoA:[acyl-carrier-protein] transferase | Isobutyryl-CoA + ACP <-> CoA + isobutyryl-ACP | cytosol | 2.3.1.0 | (peg.2245) or (peg.2384) | -
rxn05409: 2-methylpropionyl-ACP:malonyl-[acyl-carrier-protein] C-acyltransferase (decarboxylating) | H+ + Malonyl-acyl-carrierprotein- + isobutyryl-ACP -> CO2 + ACP + 4-methyl-3-oxo-pentanoyl-ACP | cytosol | 2.3.1.0 | peg.2247 and peg.2248 | -
rxn05358: 2-methylbutanoyl-CoA:[acyl-carrier-protein] transferase | 2-Methylbutyryl-CoA + ACP <-> CoA + 2-methylbutyryl-ACP | cytosol | 2.3.1.0 | (peg.2245) or (peg.2384) | -
rxn05359: 4-methyl-3-oxo-hexanoyl-ACP:malonyl-[acyl-carrier-protein] C-acyltransferase (decarboxylating) | H+ + Malonyl-acyl-carrierprotein- + 2-methylbutyryl-ACP -> CO2 + ACP + 4-methyl-3-oxo-hexanoyl-ACP | cytosol | 2.3.1.0 | peg.2247 and peg.2248 | -
rxn05383: 3-methylbutanoyl-CoA:[acyl-carrier-protein] transferase | Isovaleryl-CoA + ACP <-> CoA + isovaleryl-ACP | cytosol | 2.3.1.0 | (peg.2245) or (peg.2384) | -
rxn05384: 3-methylbutanoyl-ACP:malonyl-[acyl-carrier-protein] C-acyltransferase (decarboxylating) | H+ + Malonyl-acyl-carrierprotein- + isovaleryl-ACP -> CO2 + ACP + 5-methyl-3-oxo-hexanoyl-ACP | cytosol | 2.3.1.0 | peg.2247 and peg.2248 | -
rxn05456: 14-methyl-pentadecanoyl-ACP:[acyl-carrier-protein] transferase | CoA + 14-methyl-pentadecanoyl-ACP <-> fa6coa + ACP | cytosol | 2.3.1.0 | (peg.2245) or (peg.2384) | -
rxn10219: isohexadecanoyl-1-acylglycerol-3-phosphate O-acyltransferase | fa6coa + 1-isohexadecanoyl-sn-glycerol 3-phosphate -> CoA + 1,2-diisohexadecanoyl-sn-glycerol 3-phosphate | cytosol | 2.3.1.51 | (peg.2184) or (peg.2485) or (peg.3028) or (peg.3818 and peg.3819) | -
rxn10225: isohexadecanoyl-phosphatidate cytidylyltransferase | CTP + 1,2-diisohexadecanoyl-sn-glycerol 3-phosphate <-> PPi + CDP-1,2-diisohexadecanoylglycerol | cytosol | 2.7.7.41 | peg.2883 | -
rxn10264: isohexadecanoyl-CDPdiacylglycerol:sn-glycerol-3-phosphate 3-phosphatidyltransferase | Glycerol-3-phosphate + CDP-1,2-diisohexadecanoylglycerol <-> CMP + Diisohexadecanoylphosphatidylglycerophosphate | cytosol | 2.7.8.5 | (peg.1824) or (peg.2614) or (peg.2748) | -
rxn10231: isohexadecanoyl-CDPdiacylglycerol-serine O-phosphatidyltransferase | L-Serine + CDP-1,2-diisohexadecanoylglycerol -> CMP + H+ + Diisohexadecanoylphosphatidylserine | cytosol | 2.7.8.8 | peg.436 | -
rxn10237: isohexadecanoyl-phosphatidylserine decarboxylase | 2 H+ + Diisohexadecanoylphosphatidylserine <-> CO2 + Diisohexadecanoylphosphatidylethanolamine | cytosol | 4.1.1.65 | peg.437 | -
rxn10210: isohexadecanoyl-glycerol-3-phosphate O-acyltransferase | Glycerol-3-phosphate + fa6coa -> CoA + 1-isohexadecanoyl-sn-glycerol 3-phosphate | cytosol | 2.3.1.15 | peg.2484 | -
rxn05455: 12-methyl-tridecanoyl-ACP:[acyl-carrier-protein] transferase | CoA + 12-methyl-tridecanoyl-ACP <-> fa1coa + ACP | cytosol | 2.3.1.0 | (peg.2245) or (peg.2384) | -
rxn10207: isotetradecanoyl-glycerol-3-phosphate O-acyltransferase | Glycerol-3-phosphate + fa1coa -> CoA + 1-isotetradecanoyl-sn-glycerol 3-phosphate | cytosol | 2.3.1.15 | peg.2484 | -
rxn10216: isotetradecanoyl-1-acylglycerol-3-phosphate O-acyltransferase | fa1coa + 1-isotetradecanoyl-sn-glycerol 3-phosphate -> CoA + 1,2-diisotetradecanoyl-sn-glycerol 3-phosphate | cytosol | 2.3.1.51 | (peg.2184) or (peg.2485) or (peg.3028) or (peg.3818 and peg.3819) | -
rxn10222: isotetradecanoyl-phosphatidate cytidylyltransferase | CTP + 1,2-diisotetradecanoyl-sn-glycerol 3-phosphate <-> PPi + CDP-1,2-diisotetradecanoylglycerol | cytosol | 2.7.7.41 | peg.2883 | -
rxn10228: isotetradecanoyl-CDPdiacylglycerol-serine O-phosphatidyltransferase | L-Serine + CDP-1,2-diisotetradecanoylglycerol -> CMP + H+ + Diisotetradecanoylphosphatidylserine | cytosol | 2.7.8.8 | peg.436 | -
rxn10234: isotetradecanoyl-phosphatidylserine decarboxylase | 2 H+ + Diisotetradecanoylphosphatidylserine <-> CO2 + Diisotetradecanoylphosphatidylethanolamine | cytosol | 4.1.1.65 | peg.437 | -
rxn10261: isotetradecanoyl-CDPdiacylglycerol:sn-glycerol-3-phosphate 3-phosphatidyltransferase | Glycerol-3-phosphate + CDP-1,2-diisotetradecanoylglycerol <-> CMP + Diisotetradecanoylphosphatidylglycerophosphate | cytosol | 2.7.8.5 | (peg.1824) or (peg.2614) or (peg.2748) | -
rxn05457: tetradecanoyl-ACP:[acyl-carrier-protein] transferase | CoA + Myristoyl-ACP <-> Myristoyl-CoA + ACP | cytosol | 2.3.1.1 | (peg.2245) or (peg.2384) | -
rxn10203: myristoyl-glycerol-3-phosphate O-acyltransferase | Glycerol-3-phosphate + Myristoyl-CoA -> CoA + 1-tetradecanoyl-sn-glycerol 3-phosphate | cytosol | 2.3.1.15 | peg.2484 | -
rxn08797: Lysophospholipase L1 (2-acylglycerophosphotidate, n-C14:0) (periplasm) | H2O + 1-tetradecanoyl-sn-glycerol 3-phosphate <-> H+ + Glycerol-3-phosphate + Myristic acid | cytosol | 3.1.1.5 | (peg.183) or (peg.2856) | -
rxn08546: glycerol-3-phosphate acyltransferase (C12:0) | Glycerol-3-phosphate + Dodecanoyl-ACP -> ACP + 1-dodecanoyl-sn-glycerol 3-phosphate | cytosol | 2.3.1.15 | peg.2484 | -
rxn05349: acetyl-CoA:[acyl-carrier-protein] S-acetyltransferase | Acetyl-CoA + ACP <-> CoA + Acetyl-ACP | cytosol | 2.3.1.38 | peg.2247 and peg.2248 | -
rxn05458: hexadecanoyl-ACP:[acyl-carrier-protein] transferase | CoA + hexadecanoyl-acp <-> Palmitoyl-CoA + ACP | cytosol | 2.3.1.2 | (peg.2245) or (peg.2384) | -
rxn10202: palmitoyl-glycerol-3-phosphate O-acyltransferase | Glycerol-3-phosphate + Palmitoyl-CoA -> CoA + 1-hexadecanoyl-sn-glycerol 3-phosphate | cytosol | 2.3.1.15 | peg.2484 | -
rxn10211: palmitoyl-1-acylglycerol-3-phosphate O-acyltransferase | Palmitoyl-CoA + 1-hexadecanoyl-sn-glycerol 3-phosphate -> CoA + 1,2-dihexadecanoyl-sn-glycerol 3-phosphate | cytosol | 2.3.1.51 | (peg.2184) or (peg.2485) or (peg.3028) or (peg.3818 and peg.3819) | -
rxn08309: CDP-diacylglycerol synthetase (n-C16:0) | CTP + 1,2-dihexadecanoyl-sn-glycerol 3-phosphate <-> PPi + CDP-1,2-dihexadecanoylglycerol | cytosol | 2.7.7.41 | peg.2883 | -
rxn09208: Phosphatidylserine syntase (n-C16:0) | L-Serine + CDP-1,2-dihexadecanoylglycerol -> CMP + H+ + phosphatidylserine dihexadecanoyl | cytosol | 2.7.8.8 | peg.436 | -
rxn09200: Phosphatidylserine decarboxylase (n-C16:0) | 2 H+ + phosphatidylserine dihexadecanoyl <-> CO2 + phosphatidylethanolamine dihexadecanoyl | cytosol | 4.1.1.65 | peg.437 | -
rxn08202: CDP-Diacylglycerol pyrophostatase (n-C16:0) | H2O + CDP-1,2-dihexadecanoylglycerol -> CMP + 1,2-dihexadecanoyl-sn-glycerol 3-phosphate | cytosol | 3.6.1.26 | peg.2291 | -
rxn09111: Phosphatidylglycerol synthase (n-C16:0) | Glycerol-3-phosphate + CDP-1,2-dihexadecanoylglycerol <-> CMP + Phosphatidylglycerophosphate dihexadecanoyl | cytosol | 2.7.8.5 | (peg.1824) or (peg.2614) or (peg.2748) | -
rxn08086: 1-hexadecanoyl-sn-glycerol 3-phosphate O-acyltransferase (n-C16:0) | Palmitoyl-ACP + 1-hexadecanoyl-sn-glycerol 3-phosphate -> ACP + 1,2-dihexadecanoyl-sn-glycerol 3-phosphate | cytosol | 2.3.1.51 | (peg.2184) or (peg.2485) or (peg.3028) or (peg.3818 and peg.3819) | -
rxn05453: 13-methyl-tetra-decanoyl-ACP:[acyl-carrier-protein] transferase | CoA + 13-methyl-tetra-decanoyl-ACP <-> fa3coa + ACP | cytosol | 2.3.1.0 | (peg.2245) or (peg.2384) | -
rxn10217: isopentadecanoyl-1-acylglycerol-3-phosphate O-acyltransferase | fa3coa + 1-isopentadecanoyl-sn-glycerol 3-phosphate -> CoA + 1,2-diisopentadecanoyl-sn-glycerol 3-phosphate | cytosol | 2.3.1.51 | (peg.2184) or (peg.2485) or (peg.3028) or (peg.3818 and peg.3819) | -
rxn10223: isopentadecanoyl-phosphatidate cytidylyltransferase | CTP + 1,2-diisopentadecanoyl-sn-glycerol 3-phosphate <-> PPi + CDP-1,2-diisopentadecanoylglycerol | cytosol | 2.7.7.41 | peg.2883 | -
rxn10262: isopentadecanoyl-CDPdiacylglycerol:sn-glycerol-3-phosphate 3-phosphatidyltransferase | Glycerol-3-phosphate + CDP-1,2-diisopentadecanoylglycerol <-> CMP + Diisopentadecanoylphosphatidylglycerophosphate | cytosol | 2.7.8.5 | (peg.1824) or (peg.2614) or (peg.2748) | -
rxn10229: isopentadecanoyl-CDPdiacylglycerol-serine O-phosphatidyltransferase | L-Serine + CDP-1,2-diisopentadecanoylglycerol -> CMP + H+ + Diisopentadecanoylphosphatidylserine | cytosol | 2.7.8.8 | peg.436 | -
rxn10235: isopentadecanoyl-phosphatidylserine decarboxylase | 2 H+ + Diisopentadecanoylphosphatidylserine <-> CO2 + Diisopentadecanoylphosphatidylethanolamine | cytosol | 4.1.1.65 | peg.437 | -
rxn10208: isopentadecanoyl-glycerol-3-phosphate O-acyltransferase | Glycerol-3-phosphate + fa3coa -> CoA + 1-isopentadecanoyl-sn-glycerol 3-phosphate | cytosol | 2.3.1.15 | peg.2484 | -
rxn05452: 14-methyl-hexa-decanoyl-ACP:[acyl-carrier-protein] transferase | CoA + 14-methyl-hexa-decanoyl-ACP <-> fa12coa + ACP | cytosol | 2.3.1.0 | (peg.2245) or (peg.2384) | -
rxn10215: anteisoheptadecanoyl-1-acylglycerol-3-phosphate O-acyltransferase | fa12coa + 1-anteisoheptadecanoyl-sn-glycerol 3-phosphate -> CoA + 1,2-dianteisoheptadecanoyl-sn-glycerol 3-phosphate | cytosol | 2.3.1.51 | (peg.2184) or (peg.2485) or (peg.3028) or (peg.3818 and peg.3819) | -
rxn10221: anteisoheptadecanoyl-phosphatidate cytidylyltransferase | CTP + 1,2-dianteisoheptadecanoyl-sn-glycerol 3-phosphate <-> PPi + CDP-1,2-dianteisoheptadecanoylglycerol | cytosol | 2.7.7.41 | peg.2883 | -
rxn10227: anteisoheptadecanoyl-CDPdiacylglycerol-serine O-phosphatidyltransferase | L-Serine + CDP-1,2-dianteisoheptadecanoylglycerol -> CMP + H+ + Dianteisoheptadecanoylphosphatidylserine | cytosol | 2.7.8.8 | peg.436 | -
rxn10233: anteisoheptadecanoyl-phosphatidylserine decarboxylase | 2 H+ + Dianteisoheptadecanoylphosphatidylserine <-> CO2 + Dianteisoheptadecanoylphosphatidylethanolamine | cytosol | 4.1.1.65 | peg.437 | -
bio00026: Biomass | 40 H2O + 40 ATP + 3.43312e-06 NAD + 3.06711e-06 NADP + 2.97477e-06 CoA + 1.29132e-05 PPi + 2.90259e-06 FAD + 9.23873e-06 Pyridoxal phosphate + 5.69606e-06 S-Adenosyl-L-methionine + 6.56858e-06 AMP + 3.70151e-06 Heme + 4.13223e-05 Mn2+ + 5.15358e-06 GDP + 3.4965e-05 Zn2+ + 4.37063e-06 GTP + 7.05816e-06 CMP + 2.36742e-05 Sulfate + 4.73485e-06 CTP + 5.37288e-06 TPP + 3.6075e-05 Cu2+ + 5.68182e-05 Ca2+ + 5.13031e-06 Tetrahydrofolate + 5.66765e-06 CDP + 6.49351e-05 Cl- + 6.27825e-06 GMP + 3.85208e-05 Co2+ + 1.43935e-06 Calomide + 4.82532e-06 10-Formyltetrahydrofolate + 5.82751e-05 K+ + 6.04449e-06 Riboflavin + 9.4697e-05 Mg + 1.53563e-05 Spermidine + 4.97315e-06 5-Methyltetrahydrofolate + 2.503e-06 Siroheme + 1.42401e-05 Bactoprenyl diphosphate + 4.05844e-05 Fe2+ + 4.05844e-05 fe3 + 9.86497e-07 tcam + 0.025 DNA + 0.05 mRNA + 0.5 Protein + 6.36618e-06 ACP + 3.2375e-06 2-Demethylmenaquinone 8 + 3.1742e-06 Menaquinone 8 + 3.34672e-05 phosphatidylethanolamine dioctadecanoyl + 3.13048e-06 Ubiquinone-8 + 6.6387e-06 Peptidoglycan polymer (n subunits) + 1.57353e-06 glycerol teichoic acid (n=45), linked, unsubstituted + 1.13852e-06 glycerol teichoic acid (n=45), linked, D-ala substituted + 8.40653e-07 glycerol teichoic acid (n=45), linked, glucose substituted + 3.47705e-05 Diisoheptadecanoylphosphatidylethanolamine + 3.47705e-05 Dianteisoheptadecanoylphosphatidylethanolamine + 2.84803e-06 Stearoyllipoteichoic acid (n=24), linked, unsubstituted + 2.8654e-06 Isoheptadecanoyllipoteichoic acid (n=24), linked, unsubstituted + 2.8654e-06 Anteisoheptadecanoyllipoteichoic acid (n=24), linked, unsubstituted + 1.54653e-06 Stearoyllipoteichoic acid (n=24), linked, glucose substituted + 1.55164e-06 Isoheptadecanoyllipoteichoic acid (n=24), linked, glucose substituted + 1.55164e-06 Anteisoheptadecanoyllipoteichoic acid (n=24), linked, glucose substituted + 1.38621e-06 Stearoyllipoteichoic acid (n=24), linked, N-acetyl-D-glucosamine + 1.39031e-06 Isoheptadecanoyllipoteichoic acid (n=24), linked, N-acetyl-D-glucosamine + 1.39031e-06 Anteisoheptadecanoyllipoteichoic acid (n=24), linked, N-acetyl-D-glucosamine + 2.08063e-06 Stearoyllipoteichoic acid (n=24), linked, D-alanine substituted + 2.08988e-06 Isoheptadecanoyllipoteichoic acid (n=24), linked, D-alanine substituted + 2.08988e-06 Anteisoheptadecanoyllipoteichoic acid (n=24), linked, D-alanine substituted -> 40 ADP + 40 Phosphate + 40 H+ + 1.43935e-06 Dimethylbenzimidazole + 1.43935e-06 Cobinamide + Biomass + 6.36618e-06 apo-ACP + 1.01914e-05 Peptidoglycan polymer (n-1 subunits) | cytosol | - | BOF | -
rxn10199: Peptidoglycan subunit synthesis | Undecaprenyl-diphospho-N-acetylmuramoyl--N-acetylglucosamine-L-ala-D-glu-meso-2-6-diaminopimeloyl-D-ala-D-ala + Peptidoglycan polymer (n-1 subunits) <-> Bactoprenyl diphosphate + Peptidoglycan polymer (n subunits) | cytosol | - | (peg.3685) or (peg.50) | -
rxn10194: Teichoic acid (unsubstituted) export | Prenol-45n teichoic acid + Peptidoglycan polymer (n-1 subunits) <-> Undecaprenylphosphate + glycerol teichoic acid (n=45), linked, unsubstituted | cytosol | 3.6.3.40 | INITIAL GAP FILLING | -
rxn03903: UDPMurAc(oyl-L-Ala-D-gamma-Glu-L-Lys-D-Ala-D-Ala):undecaprenyl- | Undecaprenylphosphate + UDPMurAc(oyl-L-Ala-D-gamma-Glu-L-Lys-D-Ala-D-Ala) <-> UMP + MurAc(oyl-L-Ala-D-gamma-Glu-L-Lys-D-Ala-D-Ala)-diphospho- undecaprenol | cytosol | 2.7.8.13 | peg.2158 | -
rxn00119: ATP:nucleoside-phosphate phosphotransferase | ATP + UMP <-> ADP + UDP | cytosol | 2.7.4.4 | peg.2885 | -
rxn08040: UDP-N-acetylglucosamine:undecaprenylphosphate N-acetylglucosamine -1-phosphate transferase | UDP-N-acetylglucosamine + Undecaprenylphosphate <-> UMP + Undecaprenyl diphospho N-acetyl-glucosamine | cytosol | 2.7.8.33 | peg.1304 | -
rxn03904: UDPMurAc(oyl-L-Ala-D-gamma-Glu-L-Lys-D-Ala-D-Ala):undecaprenyl- | Undecaprenylphosphate + UDP-N-acetylmuramoyl-L-alanyl-D-glutamyl-6-carboxy-L-lysyl-D-alanyl- D-alanine <-> UMP + Undecaprenyl-diphospho-N-acetylmuramoyl-L-alanyl-D-glutamyl-meso-2-6-diaminopimeloyl-D-alanyl-D-alanine | cytosol | 2.7.8.13 | peg.2158 | -
rxn10197: TECA4S | H2O + 30 UDP-glucose + 30 UDP-N-acetyl-D-galactosamine <-> 30 UDP + 30 UMP + tcam | cytosol | - | INITIAL GAP FILLING | -
rxn03408: UDP-N-acetylglucosamine-N-acetylmuramyl-(pentapeptide)pyrophosphoryl-undecaprenol N-acetylglucosamine transferase | UDP-N-acetylglucosamine + Undecaprenyl-diphospho-N-acetylmuramoyl-L-alanyl-D-glutamyl-meso-2-6-diaminopimeloyl-D-alanyl-D-alanine <-> UDP + Undecaprenyl-diphospho-N-acetylmuramoyl--N-acetylglucosamine-L-ala-D-glu-meso-2-6-diaminopimeloyl-D-ala-D-ala | cytosol | 2.4.1.227 | peg.2155 | -
rxn03409: Undecaprenyl-diphospho-N-acetylmuramoyl-(N-acetylglucosamine)- | ATP + NH3 + Undecaprenyl-diphospho-N-acetylmuramoyl--N-acetylglucosamine-L-ala-D-glu-meso-2-6-diaminopimeloyl-D-ala-D-ala -> ADP + Phosphate + H+ + Undecaprenyl-diphospho-N-acetylmuramoyl-(N-acetylglucosamine)-L-alanyl-D-glutaminyl-meso-2,6-diaminopimeloyl-D-alanyl-D-alanine | cytosol | 6.3.1.2 | peg.2222 and peg.2224 | -
rxn03852: UDP-N-acetyl-D-mannosamine:N-acetyl-beta-D- | UDP-N-acetyl-D-mannosamine + Undecaprenyl diphospho N-acetyl-glucosamine <-> UDP + N-Acetyl-beta-D-mannosaminyl-1,4-N-acetyl-D- glucosaminyldiphosphoundecaprenol | cytosol | 2.4.1.187 | INITIAL GAP FILLING | -
rxn10192: CDP-glycerol:poly(glycerophosphate) glycerophosphotransferase | 45 CDPglycerol + N-Acetyl-beta-D-mannosaminyl-1,4-N-acetyl-D- glucosaminyldiphosphoundecaprenol <-> 45 CMP + Prenol-45n teichoic acid | cytosol | 2.7.8.12 | INITIAL GAP FILLING | -
rxn10191: D-alanine-poly(phosphoribitol) ligase | 45 ATP + 45 D-Alanine + Prenol-45n teichoic acid -> 45 PPi + 45 AMP + Prenol-45n teichoic acid-alanine substituted | cytosol | 6.1.1.13 | INITIAL GAP FILLING | -
rxn10196: Teichoic acid (D-alanine substituted) export | Prenol-45n teichoic acid-alanine substituted + Peptidoglycan polymer (n-1 subunits) <-> Undecaprenylphosphate + glycerol teichoic acid (n=45), linked, D-ala substituted | cytosol | 3.6.3.40 | INITIAL GAP FILLING | -
rxn10195: Teichoic acid (glucose substituted) export | Prenol-45n teichoic acid-glucose substituted + Peptidoglycan polymer (n-1 subunits) <-> Undecaprenylphosphate + glycerol teichoic acid (n=45), linked, glucose substituted | cytosol | 3.6.3.40 | INITIAL GAP FILLING | -
rxn10193: Poly(glycerol-phosphate) alpha-glucosyltransferase | 45 UDP-glucose + Prenol-45n teichoic acid <-> 45 UDP + Prenol-45n teichoic acid-glucose substituted | cytosol | 2.4.1.52 | INITIAL GAP FILLING | -
rxn03933: UDP-N-acetylglucosamine-N-acetylmuramyl-(pentapeptide)pyrophosphoryl-undecaprenol N-acetylglucosamine transferase | UDP-N-acetylglucosamine + MurAc(oyl-L-Ala-D-gamma-Glu-L-Lys-D-Ala-D-Ala)-diphospho- undecaprenol <-> UDP + Undecaprenyl-diphospho-N-acetylmuramoyl-(N-acetylglucosamine)-L-alanyl-gamma-D-glutamyl-L-lysyl-D-alanyl-D-alanine | cytosol | 2.4.1.227 | peg.2155 | -
rxn03407: Undecaprenyl-diphospho-N-acetylmuramoyl-(N-acetylglucosamine)- | ATP + NH3 + Undecaprenyl-diphospho-N-acetylmuramoyl-(N-acetylglucosamine)-L-alanyl-gamma-D-glutamyl-L-lysyl-D-alanyl-D-alanine -> ADP + Phosphate + H+ + Undecaprenyl-diphospho-N-acetylmuramoyl-(N-acetylglucosamine)-L-alanyl-D-isoglutaminyl-L-lysyl-D-alanyl-D-alanine | cytosol | 6.3.1.2 | peg.2222 and peg.2224 | -
rxn10260: anteisoheptadecanoyl-CDPdiacylglycerol:sn-glycerol-3-phosphate 3-phosphatidyltransferase | Glycerol-3-phosphate + CDP-1,2-dianteisoheptadecanoylglycerol <-> CMP + Dianteisoheptadecanoylphosphatidylglycerophosphate | cytosol | 2.7.8.5 | (peg.1824) or (peg.2614) or (peg.2748) | -
rxn10239: anteisoheptadecanoyl-phosphatidic acid phosphatase | H2O + 1,2-dianteisoheptadecanoyl-sn-glycerol 3-phosphate -> Phosphate + H+ + 1,2-Dianteisoheptadecanoyl-sn-glycerol | cytosol | 3.1.3.4 | GAP FILLING | -
rxn10284: anteisoheptadecanoyl-UDP-glucosyltransferase (monoglucosyl) | UDP-glucose + 1,2-Dianteisoheptadecanoyl-sn-glycerol <-> UDP + Monoglucosyl-1,2 dianteisoheptadecanoylglycerol | cytosol | - | INITIAL GAP FILLING | -
rxn10275: anteisoheptadecanoyl-UDP-glucosyltransferase (diglucosyl) | UDP-glucose + Monoglucosyl-1,2 dianteisoheptadecanoylglycerol <-> UDP + Diglucosyl-1,2 dianteisoheptadecanoylglycerol | cytosol | - | INITIAL GAP FILLING | -
rxn10293: anteisoheptadecanoyl-lipoteichoic acid synthesis (n=24), linked, unsubstituted | 24 CDPglycerol + Diglucosyl-1,2 dianteisoheptadecanoylglycerol <-> 24 CMP + Anteisoheptadecanoyllipoteichoic acid (n=24), linked, unsubstituted | cytosol | 2.7.8.12 | INITIAL GAP FILLING | -
rxn10311: anteisoheptadecanoyl-lipoteichoic acid synthesis (n=24), linked, N-acetylglucosamine substituted | 24 UDP-N-acetylglucosamine + Anteisoheptadecanoyllipoteichoic acid (n=24), linked, unsubstituted <-> 24 UDP + Anteisoheptadecanoyllipoteichoic acid (n=24), linked, N-acetyl-D-glucosamine | cytosol | 2.7.8.- | peg.1304 | -
rxn10302: anteisoheptadecanoyl-lipoteichoic acid synthesis (n=24), linked, glucose substituted | 24 UDP-glucose + Anteisoheptadecanoyllipoteichoic acid (n=24), linked, unsubstituted <-> 24 UDP + Anteisoheptadecanoyllipoteichoic acid (n=24), linked, glucose substituted | cytosol | 2.4.1.52 | INITIAL GAP FILLING | -
rxn10320: anteisoheptadecanoyl-lipoteichoic acid synthesis (n=24), unlinked, D-alanine substituted | 24 ATP + 24 D-Alanine + Anteisoheptadecanoyllipoteichoic acid (n=24), linked, unsubstituted -> 24 PPi + 24 AMP + Anteisoheptadecanoyllipoteichoic acid (n=24), linked, D-alanine substituted | cytosol | - | INITIAL GAP FILLING | -
rxn10206: anteisoheptadecanoyl-glycerol-3-phosphate O-acyltransferase | Glycerol-3-phosphate + fa12coa -> CoA + 1-anteisoheptadecanoyl-sn-glycerol 3-phosphate | cytosol | 2.3.1.15 | peg.2484 | -
rxn05451: 12-methyl-tetra-decanoyl-ACP:[acyl-carrier-protein] transferase | CoA + 12-methyl-tetra-decanoyl-ACP <-> fa4coa + ACP | cytosol | 2.3.1.0 | (peg.2245) or (peg.2384) | -
rxn10209: anteisopentadecanoyl-glycerol-3-phosphate O-acyltransferase | Glycerol-3-phosphate + fa4coa -> CoA + 1-anteisopentadecanoyl-sn-glycerol 3-phosphate | cytosol | 2.3.1.15 | peg.2484 | -
rxn10218: anteisopentadecanoyl-1-acylglycerol-3-phosphate O-acyltransferase | fa4coa + 1-anteisopentadecanoyl-sn-glycerol 3-phosphate -> CoA + 1,2-dianteisopentadecanoyl-sn-glycerol 3-phosphate | cytosol | 2.3.1.51 | (peg.2184) or (peg.2485) or (peg.3028) or (peg.3818 and peg.3819) | -
rxn10224: anteisopentadecanoyl-phosphatidate cytidylyltransferase | CTP + 1,2-dianteisopentadecanoyl-sn-glycerol 3-phosphate <-> PPi + CDP-1,2-dianteisopentadecanoylglycerol | cytosol | 2.7.7.41 | peg.2883 | -
rxn10230: anteisopentadecanoyl-CDPdiacylglycerol-serine O-phosphatidyltransferase | L-Serine + CDP-1,2-dianteisopentadecanoylglycerol -> CMP + H+ + Dianteisopentadecanoylphosphatidylserine | cytosol | 2.7.8.8 | peg.436 | -
rxn10236: anteisopentadecanoyl-phosphatidylserine decarboxylase | 2 H+ + Dianteisopentadecanoylphosphatidylserine <-> CO2 + Dianteisopentadecanoylphosphatidylethanolamine | cytosol | 4.1.1.65 | peg.437 | -
rxn10263: anteisopentadecanoyl-CDPdiacylglycerol:sn-glycerol-3-phosphate 3-phosphatidyltransferase | Glycerol-3-phosphate + CDP-1,2-dianteisopentadecanoylglycerol <-> CMP + Dianteisopentadecanoylphosphatidylglycerophosphate | cytosol | 2.7.8.5 | (peg.1824) or (peg.2614) or (peg.2748) | -
rxn05454: 15-methyl-hexa-decanoyl-ACP:[acyl-carrier-protein] transferase | CoA + 15-methyl-hexa-decanoyl-ACP <-> fa11coa + ACP | cytosol | 2.3.1.0 | (peg.2245) or (peg.2384) | -
rxn10214: isoheptadecanoyl-1-acylglycerol-3-phosphate O-acyltransferase | fa11coa + 1-isoheptadecanoyl-sn-glycerol 3-phosphate -> CoA + 1,2-diisoheptadecanoyl-sn-glycerol 3-phosphate | cytosol | 2.3.1.51 | (peg.2184) or (peg.2485) or (peg.3028) or (peg.3818 and peg.3819) | -
rxn10220: isoheptadecanoyl-phosphatidate cytidylyltransferase | CTP + 1,2-diisoheptadecanoyl-sn-glycerol 3-phosphate <-> PPi + CDP-1,2-diisoheptadecanoylglycerol | cytosol | 2.7.7.41 | peg.2883 | -
rxn10259: isoheptadecanoyl-CDPdiacylglycerol:sn-glycerol-3-phosphate 3-phosphatidyltransferase | Glycerol-3-phosphate + CDP-1,2-diisoheptadecanoylglycerol <-> CMP + Diisoheptadecanoylphosphatidylglycerophosphate | cytosol | 2.7.8.5 | (peg.1824) or (peg.2614) or (peg.2748) | -
rxn10226: isoheptadecanoyl-CDPdiacylglycerol-serine O-phosphatidyltransferase | L-Serine + CDP-1,2-diisoheptadecanoylglycerol -> CMP + H+ + Diisoheptadecanoylphosphatidylserine | cytosol | 2.7.8.8 | peg.436 | -
rxn10232: isoheptadecanoyl-phosphatidylserine decarboxylase | 2 H+ + Diisoheptadecanoylphosphatidylserine <-> CO2 + Diisoheptadecanoylphosphatidylethanolamine | cytosol | 4.1.1.65 | peg.437 | -
rxn10253: isoheptadecanoyl-Diacylglycerol kinase | ATP + 1,2-Diisoheptadecanoyl-sn-glycerol <-> ADP + 1,2-diisoheptadecanoyl-sn-glycerol 3-phosphate | cytosol | 2.7.1.107 | GAP FILLING | -
rxn10205: isoheptadecanoyl-glycerol-3-phosphate O-acyltransferase | Glycerol-3-phosphate + fa11coa -> CoA + 1-isoheptadecanoyl-sn-glycerol 3-phosphate | cytosol | 2.3.1.15 | peg.2484 | -
rxn05459: stearyl-ACP:[acyl-carrier-protein] transferase | CoA + Octodecanoyl-ACP <-> strcoa + ACP | cytosol | 2.3.1.3 | (peg.2245) or (peg.2384) | -
rxn10213: stearoyl-1-acylglycerol-3-phosphate O-acyltransferase | strcoa + 1-octadecanoyl-sn-glycerol 3-phosphate -> CoA + 1,2-dioctadecanoyl-sn-glycerol 3-phosphate | cytosol | 2.3.1.51 | (peg.2184) or (peg.2485) or (peg.3028) or (peg.3818 and peg.3819) | -
rxn08311: CDP-diacylglycerol synthetase (n-C18:0) | CTP + 1,2-dioctadecanoyl-sn-glycerol 3-phosphate <-> PPi + CDP-1,2-dioctadecanoylglycerol | cytosol | 2.7.7.41 | peg.2883 | -
rxn08204: CDP-Diacylglycerol pyrophostatase (n-C18:0) | H2O + CDP-1,2-dioctadecanoylglycerol -> CMP + 1,2-dioctadecanoyl-sn-glycerol 3-phosphate | cytosol | 3.6.1.26 | peg.2291 | -
rxn08299: diacylglycerol kinase (n-C18:0) | ATP + 1,2-Diacyl-sn-glycerol dioctadecanoyl <-> ADP + 1,2-dioctadecanoyl-sn-glycerol 3-phosphate | cytosol | 2.7.1.107 | GAP FILLING | -
rxn09113: Phosphatidylglycerol synthase (n-C18:0) | Glycerol-3-phosphate + CDP-1,2-dioctadecanoylglycerol <-> CMP + Phosphatidylglycerophosphate dioctadecanoyl | cytosol | 2.7.8.5 | (peg.1824) or (peg.2614) or (peg.2748) | -
rxn09210: Phosphatidylserine syntase (n-C18:0) | L-Serine + CDP-1,2-dioctadecanoylglycerol -> CMP + H+ + phosphatidylserine dioctadecanoyl | cytosol | 2.7.8.8 | peg.436 | -
rxn09202: Phosphatidylserine decarboxylase (n-C18:0) | 2 H+ + phosphatidylserine dioctadecanoyl <-> CO2 + phosphatidylethanolamine dioctadecanoyl | cytosol | 4.1.1.65 | peg.437 | -
rxn10204: stearoyl-glycerol-3-phosphate O-acyltransferase | Glycerol-3-phosphate + strcoa -> CoA + 1-octadecanoyl-sn-glycerol 3-phosphate | cytosol | 2.3.1.15 | peg.2484 | -
rxn08088: 1-octadecanoyl-sn-glycerol 3-phosphate O-acyltransferase (n-C18:0) | Octadecanoyl-ACP + 1-octadecanoyl-sn-glycerol 3-phosphate -> ACP + 1,2-dioctadecanoyl-sn-glycerol 3-phosphate | cytosol | 2.3.1.51 | (peg.2184) or (peg.2485) or (peg.3028) or (peg.3818 and peg.3819) | -
rxn10368: Lysophospholipase L1 (2-acylglycerophosphotidate, n-C18:0) (periplasm) | H2O + 1-octadecanoyl-sn-glycerol 3-phosphate <-> H+ + Glycerol-3-phosphate + ocdca_C18H35O2 | cytosol | 3.1.1.5 | (peg.183) or (peg.2856) | -
rxn09112: Phosphatidylglycerol synthase (n-C16:1) | Glycerol-3-phosphate + CDP-1,2-dihexadec-9-enoylglycerol <-> CMP + Phosphatidylglycerophosphate dihexadec-9-enoyl | cytosol | 2.7.8.5 | (peg.1824) or (peg.2614) or (peg.2748) | -
rxn08800: Lysophospholipase L1 (2-acylglycerophosphotidate, n-C16:1) (periplasm) | H2O + 1-hexadec-9-enoyl-sn-glycerol 3-phosphate <-> H+ + Glycerol-3-phosphate + hexadecenoate | cytosol | 3.1.1.5 | (peg.183) or (peg.2856) | -
rxn08823: Lysophospholipase L2 (2-acylglycerophosphotidate, n-C18:1) | H2O + 2-octadec-11-enoyl-sn-glycerol 3-phosphate <-> H+ + Glycerol-3-phosphate + octadecenoate | cytosol | 3.1.1.5 | (peg.183) or (peg.2856) | -
rxn08819: Lysophospholipase L2 (2-acylglycerophosphotidate, n-C14:1) | H2O + 2-tetradec-7-enoyl-sn-glycerol 3-phosphate <-> H+ + Glycerol-3-phosphate + tetradecenoate | cytosol | 3.1.1.5 | (peg.183) or (peg.2856) | -
rxn08551: glycerol-3-phosphate acyltransferase (C18:0) | Glycerol-3-phosphate + Octadecanoyl-ACP -> ACP + 1-octadecanoyl-sn-glycerol 3-phosphate | cytosol | 2.3.1.15 | peg.2484 | -
rxn08801: Lysophospholipase L1 (2-acylglycerophosphotidate, n-C18:0) (periplasm) | H2O + 1-octadecanoyl-sn-glycerol 3-phosphate <-> H+ + Glycerol-3-phosphate + ocdca | cytosol | 3.1.1.5 | (peg.183) or (peg.2856) | -
rxn08547: glycerol-3-phosphate acyltransferase (C14:0) | Glycerol-3-phosphate + Myristoyl-ACP -> ACP + 1-tetradecanoyl-sn-glycerol 3-phosphate | cytosol | 2.3.1.15 | peg.2484 | -
rxn08084: 1-tetradecanoyl-sn-glycerol 3-phosphate O-acyltransferase (n-C14:0) | Myristoyl-ACP + 1-tetradecanoyl-sn-glycerol 3-phosphate -> ACP + 1,2-ditetradecanoyl-sn-glycerol 3-phosphate | cytosol | 2.3.1.51 | (peg.2184) or (peg.2485) or (peg.3028) or (peg.3818 and peg.3819) | -
rxn08307: CDP-diacylglycerol synthetase (n-C14:0) | CTP + 1,2-ditetradecanoyl-sn-glycerol 3-phosphate <-> PPi + CDP-1,2-ditetradecanoylglycerol | cytosol | 2.7.7.41 | peg.2883 | -
rxn09206: Phosphatidylserine syntase (n-C14:0) | L-Serine + CDP-1,2-ditetradecanoylglycerol -> CMP + H+ + phosphatidylserine ditetradecanoyl | cytosol | 2.7.8.8 | peg.436 | -
rxn09198: Phosphatidylserine decarboxylase (n-C14:0) | 2 H+ + phosphatidylserine ditetradecanoyl <-> CO2 + phosphatidylethanolamine ditetradecanoyl | cytosol | 4.1.1.65 | peg.437 | -
rxn08200: CDP-Diacylglycerol pyrophostatase (n-C14:0) | H2O + CDP-1,2-ditetradecanoylglycerol -> CMP + 1,2-ditetradecanoyl-sn-glycerol 3-phosphate | cytosol | 3.6.1.26 | peg.2291 | -